Galactose metabolism in Helicobacter pylori (strain ATCC 700392 / 26695)
Subsystem of Path2Models BMID000000142407, a genome-scale metabolic model of Helicobacter pylori (strain ATCC 700392 / 26695). It holds 5 reactions and 4 genes.
The model assigns no subsystems; reactions are grouped by the KEGG pathway of their KEGG reaction, so a group may be only a fragment of its pathway. Arrows are two-way because the pipeline did not curate directions.

1. alpha-D-Glucose 1-phosphate 1,6-phosphomutase, EC 5.4.2.10, 5.4.2.2, 5.4.2.5, 5.4.2.6, 5.4.2.8
   alpha-D-glucose 6-phosphate(2-) ⇌ alpha-D-glucose 1-phosphate(2-)  (intracellular)
   Genes: C694_06590
   KEGG R00959

2. UTP:alpha-D-glucose-1-phosphate uridylyltransferase, EC 2.7.7.9
   H(+) + diphosphate(3-) + UDP-D-glucose(2-) ⇌ H(+) + UTP (3-) + alpha-D-glucose 1-phosphate(2-)  (intracellular)
   Genes: C694_03340
   KEGG R00289

3. ATP:alpha-D-glucose 6-phosphotransferase, EC 2.7.1.1, 2.7.1.2
   H(+) + alpha-D-glucose 6-phosphate(2-) + ADP ⇌ ATP + alpha-D-glucose  (intracellular)
   Genes: C694_05690
   KEGG R01786

4. alpha-D-Glucose 6-phosphate phosphohydrolase, EC 3.1.3.9
   H2O + alpha-D-glucose 6-phosphate(2-) ⇌ phosphate + alpha-D-glucose  (intracellular)
   Genes: C694_05690
   KEGG R01788

5. UDP-glucose 4-epimerase, EC 5.1.3.2
   UDP-D-glucose(2-) ⇌ UDP-alpha-D-galactose  (intracellular)
   Genes: C694_01825
   KEGG R00291